Glutamate metabolism in Butyrivibrio fibrisolvens DSM 3071
Subsystem of EMBL GEMs Butyrivibrio fibrisolvens DSM 3071, a genome-scale metabolic model of Butyrivibrio fibrisolvens DSM 3071. It holds 3 reactions and 5 genes.
The model file names no subsystems; reactions are grouped by the subsystem or pathway that their identifiers have in BiGG, VMH, KEGG or MetaCyc, so a group may be only a fragment of its pathway.

reaction | equation | compartment | EC | gene rule | PMID
GLNS: Glutamine synthetase | ATP + L-Glutamate + Ammonium -> ADP + L-Glutamine + H+ + Phosphate | cytosol | 6.3.1.2 | glnA or WAA20_RS01445 | -
GLUSy: Glutamate synthase (NADPH) | 2-Oxoglutarate + L-Glutamine + H+ + NADPH -> 2 L-Glutamate + NADP+ | cytosol | 1.4.1.13 | WAA20_RS01455 and gltB | -
GLUDy: Glutamate dehydrogenase (NADP) | L-Glutamate + H2O + NADP+ <-> 2-Oxoglutarate + H+ + NADPH + Ammonium | cytosol | 1.4.1.4 | gdhA | -